Path2Models BMID000000142028: Nitrotoluene degradation
Organism: Escherichia coli O157:H7 (strain TW14359 / EHEC)
4 reactions and 7 genes.
The model assigns no subsystems; reactions are grouped by the KEGG pathway of their KEGG reaction, so a group may be only a fragment of its pathway. Arrows are two-way because the pipeline did not curate directions.

reaction | equation | compartment | EC | gene rule | PMID
MNXR17778_i: R08034 | 2,4-Diamino-6-nitrotoluene ⇌ 2,4-Diamino-6-hydroxylaminotoluene | intracellular | 1.12.7.2, 1.12.99.6, 1.2.7.1, 1.2.7.4, 1.2.99.2, 2.1.1.245 | ECSP_1140 or ECSP_1141 or ECSP_3973 or ECSP_3976 | -
MNXR17785_i: R08042 | H2O + 2-hydroxylamino-4,6-dinitrotoluene + 2 NAD(+) ⇌ 2 H(+) + 2 NADH(2-) + 2,4,6-trinitrotoluene | intracellular | 1.-.-.- | ECSP_0630 or ECSP_0951 or ECSP_2215 | -
MNXR17762_i: R08017 | 2 H(+) + 2 NADH(2-) + 2,4,6-trinitrotoluene ⇌ 4-hydroxylamino-2,6-dinitrotoluene + H2O + 2 NAD(+) | intracellular | 1.-.-.- | ECSP_0630 or ECSP_0951 or ECSP_2215 | -
MNXR8970_i: R08014 | 2 H(+) + 2,4,6-trinitrotoluene + 2 NADPH ⇌ 4-hydroxylamino-2,6-dinitrotoluene + H2O + 2 NADP(+) | intracellular | 1.-.-.-, 1.7.1.- | ECSP_0630 or ECSP_0951 or ECSP_2215 | -

Genes: ECSP_1140, ECSP_1141, ECSP_3973, ECSP_3976, ECSP_0630, ECSP_0951, ECSP_2215